Path2Models BMID000000142680: Reactions with no subsystem
Organism: Candidatus Kinetoplastibacterium blastocrithidii TCC012E
10 reactions and 16 genes.

1. 2-Acetolactate pyruvate-lyase (carboxylating), EC 2.2.1.6
   pyruvate + 2-Hydroxyethyl-ThPP <-> H(+) + 2-acetyllactate + Thiamine diphosphate  (intracellular)
   Genes: BCUE_0789 or BCUE_0790

2. 2-oxoglutarate:[dihydrolipoyllysine-residue succinyltransferase]-lipoyllysine 2-oxidoreductase (decarboxylating, acceptor-succinylating), EC 1.2.4.2
   2 H(+) + 2-oxoglutarate + Enzyme N6-(lipoyl)lysine <-> CO(2) + [Dihydrolipoyllysine-residue succinyltransferase] S-succinyldihydrolipoyllysine  (intracellular)
   Genes: BCUE_0538 or BCUE_0700 or BCUE_0701 or BCUE_0702

3. pyruvate:NAD+ 2-oxidoreductase (CoA-acetylating), EC 1.2.1.-, 1.2.1.51, 1.2.4.1, 1.8.1.4, 2.3.1.12
   CoA + pyruvate + NAD(+) <-> NADH(2-) + CO(2) + acetyl-CoA(4-)  (intracellular)
   Genes: BCUE_0535 or BCUE_0537 or BCUE_0538 or BCUE_0700

4. Acetyl-CoA:carbon-dioxide ligase (ADP-forming), EC 6.4.1.2
   acetyl-CoA(4-) + Carboxybiotin-carboxyl-carrier protein <-> malonyl-CoA(5-) + Holo-[carboxylase]  (intracellular)
   Genes: BCUE_0038 or BCUE_0039 or BCUE_0396 or BCUE_0741

5. biotin-carboxyl-carrier-protein:carbon-dioxide ligase (ADP-forming), EC 6.3.4.14
   ATP + bicarbonate + Holo-[carboxylase] <-> Carboxybiotin-carboxyl-carrier protein + ADP + phosphate  (intracellular)
   Genes: BCUE_0038 or BCUE_0039 or BCUE_0396 or BCUE_0741

6. 2-Oxoglutarate dehydrogenase complex, EC 1.2.1.52, 1.2.4.2, 1.8.1.4, 2.3.1.61
   CoA + 2-oxoglutarate + NAD(+) <-> NADH(2-) + CO(2) + succinyl-CoA(5-)  (intracellular)
   Genes: BCUE_0538 or BCUE_0700 or BCUE_0701 or BCUE_0702

7. RXN-13158.c, EC 1.1.1.85
   NAD(+) + (2R,3S)-3-isopropylmalate(2-) <-> NADH(2-) + CO(2) + 4-methyl-2-oxopentanoate  (intracellular)
   Genes: BCUE_0453

8. L-Histidinol:NAD+ oxidoreductase, EC 1.1.1.23
   3 H(+) + 2 NADH(2-) + L-histidine zwitterion <-> L-histidinol(1+) + H2O + 2 NAD(+)  (intracellular)
   Genes: BCUE_0232

9. 3-isopropylmalate dehydratase, EC 4.2.1.33
   (2S)-2-isopropylmalate(2-) <-> (2R,3S)-3-isopropylmalate(2-)  (intracellular)
   Genes: BCUE_0451 or BCUE_0452

10. BIOMASS_REACTION
   glycine + L-tyrosine zwitterion + L-aspartate(1-) + L-lysinium(1+) + L-threonine zwitterion + L-isoleucine zwitterion + L-leucine zwitterion + L-valine zwitterion + L-argininium(1+) + L-asparagine zwitterion + glutamate(1-) + L-glutamine zwitterion + L-proline + L-histidine zwitterion + L-alanine zwitterion + L-serine + L-cysteine zwitterion + L-methionine zwitterion + L-phenylalanine + L-tryptophan zwitterion + AMP + GMP(3-) + CMP + UMP(2-) + dAMP + dGMP(2-) + dCMP(2-) + dTMP + glycogen + ATP -> ADP + phosphate + biomass  (biomass)